AGORA2 Escherichia coli EC4436: Citric acid cycle
Organism: Escherichia coli EC4436
24 reactions and 36 genes.

1. aconitase (half-reaction A, Citrate hydro-lyase), EC 4.2.1.3
   Citrate ⇌ cis-Aconitate + H2O  (cytosol)
   Genes: ECEC4436_RS24680 or (ECEC4436_RS16990 and ECEC4436_RS16990)
   MetaNetX MNXR443

2. aconitase (half-reaction B, Isocitrate hydro-lyase), EC 4.2.1.3
   cis-Aconitate + H2O ⇌ Isocitrate  (cytosol)
   Genes: ECEC4436_RS24680 or (ECEC4436_RS16990 and ECEC4436_RS16990)
   MetaNetX MNXR30609

3. isocitrate dehydrogenase NAD irreversible
   Isocitrate + NAD+ → 2-Oxoglutarate + CO2 + NADH  (cytosol)

4. 2-oxoglutarate dehydrogenase, EC 1.2.4.2
   2-Oxoglutarate + H+ + Thiamine diphosphate → 3-Carboxy-1-hydroxypropyl-ThPP + CO2  (cytosol)
   Genes: 1005532.3.131_13.peg or 1005532.3.767_11.peg or 1005532.3.768_12.peg
   MetaNetX MNXR70375

5. 3-Carboxy-1-hydroxypropyl-ThPP:lipoamide, EC 1.2.4.2
   3-Carboxy-1-hydroxypropyl-ThPP + lipoamide ⇌ S-Succinyldihydrolipoamide + Thiamine diphosphate  (cytosol)
   Genes: 1005532.3.131_13.peg or 1005532.3.767_11.peg or 1005532.3.768_12.peg
   MetaNetX MNXR79613

6. Isocitrate Dehydrogenase (NADP), EC 1.1.1.42
   Isocitrate + NADP+ → 2-Oxoglutarate + CO2 + NADPH  (cytosol)
   Genes: 1005532.3.1497_7.peg

7. Isocitrate lyase, EC 4.1.3.1
   Isocitrate → glyoxylate + Succinate  (cytosol)
   Genes: 1005532.3.4823_41.peg
   MetaNetX MNXR31733

8. succinate dehydrogenase
   FAD + Succinate → FADH2 + Fumarate  (cytosol)

9. fumarate reductase, EC 1.3.99.1
   Fumarate + Menaquinol 8 → Menaquinone 8 + Succinate  (cytosol)
   Genes: 1005532.3.4995_26.peg or 1005532.3.4996_24.peg
   MetaNetX MNXR26704

10. succinate dehydrogenase (irreversible) (menaquinone8)
   Menaquinone 8 + Succinate → Fumarate + Menaquinol 8  (cytosol)
   Genes: 1005532.3.762_29.peg or 1005532.3.763_33.peg

11. fumarate reductase, EC 1.3.99.1
   2-Demethylmenaquinol 8 + Fumarate → 2-Demethylmenaquinone 8 + Succinate  (cytosol)
   Genes: 1005532.3.4995_26.peg or 1005532.3.4996_24.peg
   MetaNetX MNXR69006

12. succinate dehydrogenase (irreversible), EC 1.3.5.2
   Ubiquinone-8 + Succinate → Fumarate + Ubiquinol-8  (cytosol)
   Genes: 1005532.3.762_29.peg or 1005532.3.763_33.peg
   MetaNetX MNXR69008

13. fumarate reductase, EC 1.3.99.1
   Fumarate + Ubiquinol-8 → Ubiquinone-8 + Succinate  (cytosol)

14. succinyl-CoA synthetase (ADP-forming), EC 6.2.1.5
   ATP + CoA + Succinate ⇌ ADP + phosphate + Succinyl-CoA  (cytosol)
   Genes: 1005532.3.769_21.peg or 1005532.3.770_20.peg
   MetaNetX MNXR4958

15. succinyl-CoA:enzyme N6-(dihydrolipoyl)lysine S-succinyltransferase, irreversible
   dihydrolipoamide + Succinyl-CoA → S-Succinyldihydrolipoamide + CoA  (cytosol)
   Genes: 1005532.3.131_13.peg or 1005532.3.767_11.peg or 1005532.3.768_12.peg

16. Fumarase, EC 4.2.1.2
   Fumarate + H2O ⇌ L-malate  (cytosol)
   Genes: 1005532.3.2052_36.peg or 1005532.3.2053_34.peg or 1005532.3.4964_35.peg or 1005532.3.4982_36.peg or 1005532.3.774_37.peg
   Rhea 12463; KEGG R01082; MetaNetX MNXR99705

17. (S)-Malate:FAD oxidoreductase, irreversible
   FAD + L-malate → FADH2 + Oxaloacetate  (cytosol)
   Genes: ECEC4436_RS11730 or WP_000758066.1

18. Malate Dehydrogenase, EC 1.1.1.299, 1.1.1.37
   L-malate + NAD+ ⇌ H+ + NADH + Oxaloacetate  (cytosol)
   Genes: 1005532.3.3957_38.peg
   Rhea 21435; KEGG R00342; MetaNetX MNXR101439

19. ITP oxaloacetate carboxy lyase adding ITP phosphoenolpyruvate forming, irreversible
   ITP(3-) + Oxaloacetate → CO2 + IDP(3-) + Phosphoenolpyruvate  (cytosol)
   Genes: ECEC4436_RS04485

20. Oxaloacetate synthase, reversible, EC 2.3.3.1, 2.3.3.3, 4.1.3.7
   Citrate + CoA + H+ ⇌ Acetyl-CoA + H2O + Oxaloacetate  (cytosol)
   Genes: 1005532.3.759.peg
   MetaNetX MNXR1298

21. phosphoenolpyruvate carboxykinase, EC 4.1.1.49
   ATP + Oxaloacetate → ADP + CO2 + Phosphoenolpyruvate  (cytosol)
   Genes: ECEC4436_RS05805

22. malic enzyme (NAD), EC 1.1.1.38
   L-malate + NAD+ → CO2 + NADH + Pyruvate  (cytosol)
   Genes: ECEC4436_RS16185 or WP_000433455.1
   MetaNetX MNXR3470

23. Citrate Lyase, EC 4.1.3.6
   Citrate → Acetate + Oxaloacetate  (cytosol)
   Genes: ECEC4436_RS22155 or ECEC4436_RS22160 or ECEC4436_RS22150
   Rhea 10763; KEGG R00362; MetaNetX MNXR96731

24. succinate dehyrdogenase, EC 1.3.99.1
   FADH2 + Ubiquinone-8 ⇌ FAD + Ubiquinol-8  (cytosol)
   Genes: ((ECEC4436_RS21700 or ECEC4436_RS01600 or WP_000775540.1) and (ECEC4436_RS21695 or ECEC4436_RS01605)) or ECEC4436_RS0125705 or ECEC4436_RS21705
   MetaNetX MNXR84240

Genes: 1005532.3.131_13.peg, 1005532.3.767_11.peg, 1005532.3.768_12.peg, ECEC4436_RS24680, ECEC4436_RS16990, ECEC4436_RS22155, ECEC4436_RS22160, ECEC4436_RS22150, 1005532.3.4995_26.peg, 1005532.3.4996_24.peg, 1005532.3.2052_36.peg, 1005532.3.2053_34.peg, 1005532.3.4964_35.peg, 1005532.3.4982_36.peg, 1005532.3.774_37.peg, 1005532.3.1497_7.peg, 1005532.3.4823_41.peg, ECEC4436_RS11730, WP_000758066.1, 1005532.3.3957_38.peg, ECEC4436_RS16185, WP_000433455.1, ECEC4436_RS04485, 1005532.3.759.peg, ECEC4436_RS05805, ECEC4436_RS21700, ECEC4436_RS01600, WP_000775540.1, ECEC4436_RS21695, ECEC4436_RS01605, ECEC4436_RS0125705, ECEC4436_RS21705, 1005532.3.762_29.peg, 1005532.3.763_33.peg, 1005532.3.769_21.peg, 1005532.3.770_20.peg